One subsystem of Gut microbiome atlas model msp_0626, a genome-scale metabolic model of Citrobacter portucalensis (metagenomic species pangenome msp_0626): 4 reactions.
The model file names no subsystems; reactions are grouped by the subsystem or pathway that their identifiers have in BiGG, VMH, KEGG or MetaCyc, so a group may be only a fragment of its pathway.

1. beta-D-Galactosyl-1,4-beta-D-glucosylceramide galactohydrolase, EC 3.2.1.23
   H2O + LacCer -> beta D-Galactose + Glucocerebroside  (cytosol)

2. Acylneuraminyl hydrolase, EC 3.2.1.18
   H2O + GM4 -> Neu5Ac + Cerebroside  (cytosol)

3. beta-D-Galactosyl-1,4-beta-D-glucosylceramide galactohydrolase, EC 3.2.1.23
   H2O + LacCer -> Galactose + Glucocerebroside  (cytosol)

4. Digalactosylceramide galactohydrolase, EC 3.2.1.22
   H2O + Digalactosylceramide -> Galactose + Cerebroside  (cytosol)

Subsystem: Sphingolipid metabolism